ecModel_batch (SysBioChalmers/EnzymeConstrained_humanModels): Carnitine shuttle (endoplasmic reticular) (part 1 of 2)
Organism: Homo sapiens
293 reactions and 6 genes.

1. HMR_2778
   L-carnitine [cytosol] + O-acetylcarnitine [endoplasmic reticulum] → L-carnitine [endoplasmic reticulum] + O-acetylcarnitine [cytosol]
   Genes: SLC22A5

2. HMR_2825
   L-carnitine [endoplasmic reticulum] + L-oleoylcarnitine [cytosol] → L-carnitine [cytosol] + L-oleoylcarnitine [endoplasmic reticulum]
   Genes: SLC22A5

3. HMR_2783
   L-carnitine [cytosol] + malonyl-carnitin [endoplasmic reticulum] → L-carnitine [endoplasmic reticulum] + malonyl-carnitin [cytosol]
   Genes: SLC25A20 or SLC25A29

4. HMR_2829
   (9E)-octadecenoylcarnitine [cytosol] + L-carnitine [endoplasmic reticulum] → (9E)-octadecenoylcarnitine [endoplasmic reticulum] + L-carnitine [cytosol]
   Genes: SLC22A5

5. (No1)
   (9E)-octadecenoylcarnitine [endoplasmic reticulum] + CoA [endoplasmic reticulum] + 7.215e-06 prot_P43155 [extracellular] → (9E)-octadecenoyl-CoA [endoplasmic reticulum] + L-carnitine [endoplasmic reticulum]
   Genes: CRAT

6. HMR_2833
   (6Z,9Z)-octadecadienoylcarnitine [cytosol] + L-carnitine [endoplasmic reticulum] → (6Z,9Z)-octadecadienoylcarnitine [endoplasmic reticulum] + L-carnitine [cytosol]
   Genes: SLC22A5

7. (No1)
   (6Z,9Z)-octadecadienoylcarnitine [endoplasmic reticulum] + CoA [endoplasmic reticulum] + 7.215e-06 prot_P43155 [extracellular] → (6Z,9Z)-octadecadienoyl-CoA [endoplasmic reticulum] + L-carnitine [endoplasmic reticulum]
   Genes: CRAT

8. HMR_2845
   (8Z,11Z)-eicosadienoylcarnitine [cytosol] + L-carnitine [endoplasmic reticulum] → (8Z,11Z)-eicosadienoylcarnitine [endoplasmic reticulum] + L-carnitine [cytosol]
   Genes: SLC22A5

9. (reversible)
   (8Z,11Z)-eicosadienoylcarnitine [endoplasmic reticulum] + L-carnitine [cytosol] → (8Z,11Z)-eicosadienoylcarnitine [cytosol] + L-carnitine [endoplasmic reticulum]
   Genes: SLC22A5

10. HMR_2847
   (5Z,8Z,11Z)-eicosatrienoylcarnitine [cytosol] + L-carnitine [endoplasmic reticulum] → (5Z,8Z,11Z)-eicosatrienoylcarnitine [endoplasmic reticulum] + L-carnitine [cytosol]
   Genes: SLC22A5

11. (reversible)
   (5Z,8Z,11Z)-eicosatrienoylcarnitine [endoplasmic reticulum] + L-carnitine [cytosol] → (5Z,8Z,11Z)-eicosatrienoylcarnitine [cytosol] + L-carnitine [endoplasmic reticulum]
   Genes: SLC22A5

12. HMR 2861
   (6Z,9Z,12Z,15Z)-octadecatetraenoylcarnitine [cytosol] + L-carnitine [endoplasmic reticulum] → (6Z,9Z,12Z,15Z)-octadecatetraenoylcarnitine [endoplasmic reticulum] + L-carnitine [cytosol]
   Genes: SLC22A5

13. (reversible)
   (6Z,9Z,12Z,15Z)-octadecatetraenoylcarnitine [endoplasmic reticulum] + L-carnitine [cytosol] → (6Z,9Z,12Z,15Z)-octadecatetraenoylcarnitine [cytosol] + L-carnitine [endoplasmic reticulum]
   Genes: SLC22A5

14. HMR_2863
   (8Z,11Z,14Z,17Z)-eicosatetraenoylcarnitine [cytosol] + L-carnitine [endoplasmic reticulum] → (8Z,11Z,14Z,17Z)-eicosatetraenoylcarnitine [endoplasmic reticulum] + L-carnitine [cytosol]
   Genes: SLC22A5

15. (reversible)
   (8Z,11Z,14Z,17Z)-eicosatetraenoylcarnitine [endoplasmic reticulum] + L-carnitine [cytosol] → (8Z,11Z,14Z,17Z)-eicosatetraenoylcarnitine [cytosol] + L-carnitine [endoplasmic reticulum]
   Genes: SLC22A5

16. HMR 2865
   (5Z,8Z,11Z,14Z,17Z)-eicosapentaenoylcarnitine [cytosol] + L-carnitine [endoplasmic reticulum] → (5Z,8Z,11Z,14Z,17Z)-eicosapentaenoylcarnitine [endoplasmic reticulum] + L-carnitine [cytosol]
   Genes: SLC22A5

17. (reversible)
   (5Z,8Z,11Z,14Z,17Z)-eicosapentaenoylcarnitine [endoplasmic reticulum] + L-carnitine [cytosol] → (5Z,8Z,11Z,14Z,17Z)-eicosapentaenoylcarnitine [cytosol] + L-carnitine [endoplasmic reticulum]
   Genes: SLC22A5

18. HMR_2867
   (7Z,10Z,13Z,16Z,19Z)-docosapentaenoylcarnitine [cytosol] + L-carnitine [endoplasmic reticulum] → (7Z,10Z,13Z,16Z,19Z)-docosapentaenoylcarnitine [endoplasmic reticulum] + L-carnitine [cytosol]
   Genes: SLC22A5

19. (reversible)
   (7Z,10Z,13Z,16Z,19Z)-docosapentaenoylcarnitine [endoplasmic reticulum] + L-carnitine [cytosol] → (7Z,10Z,13Z,16Z,19Z)-docosapentaenoylcarnitine [cytosol] + L-carnitine [endoplasmic reticulum]
   Genes: SLC22A5

20. HMR_2871
   (11Z,14Z,17Z)-eicosatrienoylcarnitine [cytosol] + L-carnitine [endoplasmic reticulum] → (11Z,14Z,17Z)-eicosatrienoylcarnitine [endoplasmic reticulum] + L-carnitine [cytosol]
   Genes: SLC22A5

21. (reversible)
   (11Z,14Z,17Z)-eicosatrienoylcarnitine [endoplasmic reticulum] + L-carnitine [cytosol] → (11Z,14Z,17Z)-eicosatrienoylcarnitine [cytosol] + L-carnitine [endoplasmic reticulum]
   Genes: SLC22A5

22. HMR_2873
   13,16,19-docosatrienoylcarnitine [cytosol] + L-carnitine [endoplasmic reticulum] → 13,16,19-docosatrienoylcarnitine [endoplasmic reticulum] + L-carnitine [cytosol]
   Genes: SLC22A5

23. (reversible)
   13,16,19-docosatrienoylcarnitine [endoplasmic reticulum] + L-carnitine [cytosol] → 13,16,19-docosatrienoylcarnitine [cytosol] + L-carnitine [endoplasmic reticulum]
   Genes: SLC22A5

24. HMR_2875
   10,13,16,19-docosatetraenoylcarnitine [cytosol] + L-carnitine [endoplasmic reticulum] → 10,13,16,19-docosatetraenoylcarnitine [endoplasmic reticulum] + L-carnitine [cytosol]
   Genes: SLC22A5

25. (reversible)
   10,13,16,19-docosatetraenoylcarnitine [endoplasmic reticulum] + L-carnitine [cytosol] → 10,13,16,19-docosatetraenoylcarnitine [cytosol] + L-carnitine [endoplasmic reticulum]
   Genes: SLC22A5

26. HMR_2878
   12,15,18,21-tetracosatetraenoylcarnitine [cytosol] + L-carnitine [endoplasmic reticulum] → 12,15,18,21-tetracosatetraenoylcarnitine [endoplasmic reticulum] + L-carnitine [cytosol]
   Genes: SLC22A5

27. (reversible)
   12,15,18,21-tetracosatetraenoylcarnitine [endoplasmic reticulum] + L-carnitine [cytosol] → 12,15,18,21-tetracosatetraenoylcarnitine [cytosol] + L-carnitine [endoplasmic reticulum]
   Genes: SLC22A5

28. HMR_2898
   (4Z,7Z,10Z,13Z,16Z)-docosapentaenoylcarnitine [cytosol] + L-carnitine [endoplasmic reticulum] → (4Z,7Z,10Z,13Z,16Z)-docosapentaenoylcarnitine [endoplasmic reticulum] + L-carnitine [cytosol]
   Genes: SLC22A5

29. (reversible)
   (4Z,7Z,10Z,13Z,16Z)-docosapentaenoylcarnitine [endoplasmic reticulum] + L-carnitine [cytosol] → (4Z,7Z,10Z,13Z,16Z)-docosapentaenoylcarnitine [cytosol] + L-carnitine [endoplasmic reticulum]
   Genes: SLC22A5

30. HMR_2902
   (13Z,16Z)-docosadienoylcarnitine [cytosol] + L-carnitine [endoplasmic reticulum] → (13Z,16Z)-docosadienoylcarnitine [endoplasmic reticulum] + L-carnitine [cytosol]
   Genes: SLC22A5

31. (reversible)
   (13Z,16Z)-docosadienoylcarnitine [endoplasmic reticulum] + L-carnitine [cytosol] → (13Z,16Z)-docosadienoylcarnitine [cytosol] + L-carnitine [endoplasmic reticulum]
   Genes: SLC22A5

32. HMR_2904
   10,13,16-docosatrienoylcarnitine [cytosol] + L-carnitine [endoplasmic reticulum] → 10,13,16-docosatrienoylcarnitine [endoplasmic reticulum] + L-carnitine [cytosol]
   Genes: SLC22A5

33. (reversible)
   10,13,16-docosatrienoylcarnitine [endoplasmic reticulum] + L-carnitine [cytosol] → 10,13,16-docosatrienoylcarnitine [cytosol] + L-carnitine [endoplasmic reticulum]
   Genes: SLC22A5

34. HMR_2913
   (15Z)-tetracosenoylcarnitine [cytosol] + L-carnitine [endoplasmic reticulum] → (15Z)-tetracosenoylcarnitine [endoplasmic reticulum] + L-carnitine [cytosol]
   Genes: SLC22A5

35. (reversible)
   (15Z)-tetracosenoylcarnitine [endoplasmic reticulum] + L-carnitine [cytosol] → (15Z)-tetracosenoylcarnitine [cytosol] + L-carnitine [endoplasmic reticulum]
   Genes: SLC22A5

36. (reversible) (arm)
   (15Z)-tetracosenoylcarnitine + CoA → pmet_HMR_2912_REV  (cytosol)
   Genes: CPT1A or CPT1C

37. (reversible) (No1)
   0.0057438 prot_P50416 [extracellular] + pmet_HMR_2912_REV [cytosol] → (15Z)-tetracosenoyl-CoA [cytosol] + L-carnitine [cytosol]
   Genes: CPT1A

38. (arm)
   (15Z)-tetracosenoyl-CoA + L-carnitine → pmet_HMR_2912  (cytosol)
   Genes: CPT1A or CPT1C

39. (No1)
   0.0057438 prot_P50416 [extracellular] + pmet_HMR_2912 [cytosol] → (15Z)-tetracosenoylcarnitine [cytosol] + CoA [cytosol]
   Genes: CPT1A

40. (No2)
   0.0057438 prot_Q8TCG5 [extracellular] + pmet_HMR_2912 [cytosol] → (15Z)-tetracosenoylcarnitine [cytosol] + CoA [cytosol]
   Genes: CPT1C

41. HMR_2787
   dodecanoylcarnitine [endoplasmic reticulum] + L-carnitine [cytosol] → dodecanoylcarnitine [cytosol] + L-carnitine [endoplasmic reticulum]
   Genes: SLC22A5

42. (reversible)
   dodecanoylcarnitine [cytosol] + L-carnitine [endoplasmic reticulum] → dodecanoylcarnitine [endoplasmic reticulum] + L-carnitine [cytosol]
   Genes: SLC22A5

43. (No1)
   CoA [endoplasmic reticulum] + dodecanoylcarnitine [endoplasmic reticulum] + 7.215e-06 prot_P43155 [extracellular] → lauroyl-CoA [endoplasmic reticulum] + L-carnitine [endoplasmic reticulum]
   Genes: CRAT

44. (reversible) (No1)
   lauroyl-CoA [endoplasmic reticulum] + L-carnitine [endoplasmic reticulum] + 7.215e-06 prot_P43155 [extracellular] → CoA [endoplasmic reticulum] + dodecanoylcarnitine [endoplasmic reticulum]
   Genes: CRAT

45. HMR_2922
   (9Z,12Z,15Z,18Z,21Z)-tetracosapentaenoylcarnitine [cytosol] + L-carnitine [endoplasmic reticulum] → (9Z,12Z,15Z,18Z,21Z)-tetracosapentaenoylcarnitine [endoplasmic reticulum] + L-carnitine [cytosol]
   Genes: SLC22A5

46. (reversible)
   (9Z,12Z,15Z,18Z,21Z)-tetracosapentaenoylcarnitine [endoplasmic reticulum] + L-carnitine [cytosol] → (9Z,12Z,15Z,18Z,21Z)-tetracosapentaenoylcarnitine [cytosol] + L-carnitine [endoplasmic reticulum]
   Genes: SLC22A5

47. (reversible) (arm)
   (9Z,12Z,15Z,18Z,21Z)-tetracosapentaenoylcarnitine + CoA → pmet_HMR_2921_REV  (cytosol)
   Genes: CPT1A or CPT1C

48. (reversible) (No1)
   0.0057438 prot_P50416 [extracellular] + pmet_HMR_2921_REV [cytosol] → (9Z,12Z,15Z,18Z,21Z)-tetracosapentaenoyl-CoA [cytosol] + L-carnitine [cytosol]
   Genes: CPT1A

49. (arm)
   (9Z,12Z,15Z,18Z,21Z)-tetracosapentaenoyl-CoA + L-carnitine → pmet_HMR_2921  (cytosol)
   Genes: CPT1A or CPT1C

50. (No1)
   0.0057438 prot_P50416 [extracellular] + pmet_HMR_2921 [cytosol] → (9Z,12Z,15Z,18Z,21Z)-tetracosapentaenoylcarnitine [cytosol] + CoA [cytosol]
   Genes: CPT1A

51. (No2)
   0.0057438 prot_Q8TCG5 [extracellular] + pmet_HMR_2921 [cytosol] → (9Z,12Z,15Z,18Z,21Z)-tetracosapentaenoylcarnitine [cytosol] + CoA [cytosol]
   Genes: CPT1C

52. HMR_2789
   L-carnitine [cytosol] + tridecanoylcarnitine [endoplasmic reticulum] → L-carnitine [endoplasmic reticulum] + tridecanoylcarnitine [cytosol]
   Genes: SLC22A5

53. HMR_2925
   (9Z,12Z,15Z,18Z)-tetracosatetraenoylcarnitine [cytosol] + L-carnitine [endoplasmic reticulum] → (9Z,12Z,15Z,18Z)-tetracosatetraenoylcarnitine [endoplasmic reticulum] + L-carnitine [cytosol]
   Genes: SLC22A5

54. (reversible)
   (9Z,12Z,15Z,18Z)-tetracosatetraenoylcarnitine [endoplasmic reticulum] + L-carnitine [cytosol] → (9Z,12Z,15Z,18Z)-tetracosatetraenoylcarnitine [cytosol] + L-carnitine [endoplasmic reticulum]
   Genes: SLC22A5

55. (reversible) (arm)
   (9Z,12Z,15Z,18Z)-tetracosatetraenoylcarnitine + CoA → pmet_HMR_2924_REV  (cytosol)
   Genes: CPT1A or CPT1C

56. (reversible) (No1)
   0.0057438 prot_P50416 [extracellular] + pmet_HMR_2924_REV [cytosol] → (9Z,12Z,15Z,18Z)-tetracosatetraenoyl-CoA [cytosol] + L-carnitine [cytosol]
   Genes: CPT1A

57. (arm)
   (9Z,12Z,15Z,18Z)-tetracosatetraenoyl-CoA + L-carnitine → pmet_HMR_2924  (cytosol)
   Genes: CPT1A or CPT1C

58. (No1)
   0.0057438 prot_P50416 [extracellular] + pmet_HMR_2924 [cytosol] → (9Z,12Z,15Z,18Z)-tetracosatetraenoylcarnitine [cytosol] + CoA [cytosol]
   Genes: CPT1A

59. (No2)
   0.0057438 prot_Q8TCG5 [extracellular] + pmet_HMR_2924 [cytosol] → (9Z,12Z,15Z,18Z)-tetracosatetraenoylcarnitine [cytosol] + CoA [cytosol]
   Genes: CPT1C

60. HMR_2791
   L-carnitine [cytosol] + tetradecanoylcarnitine [endoplasmic reticulum] → L-carnitine [endoplasmic reticulum] + tetradecanoylcarnitine [cytosol]
   Genes: SLC22A5

61. HMR_2928
   (6Z,9Z,12Z,15Z,18Z)-tetracosapentaenoylcarnitine [cytosol] + L-carnitine [endoplasmic reticulum] → (6Z,9Z,12Z,15Z,18Z)-tetracosapentaenoylcarnitine [endoplasmic reticulum] + L-carnitine [cytosol]
   Genes: SLC22A5

62. (reversible)
   (6Z,9Z,12Z,15Z,18Z)-tetracosapentaenoylcarnitine [endoplasmic reticulum] + L-carnitine [cytosol] → (6Z,9Z,12Z,15Z,18Z)-tetracosapentaenoylcarnitine [cytosol] + L-carnitine [endoplasmic reticulum]
   Genes: SLC22A5

63. (reversible) (arm)
   (6Z,9Z,12Z,15Z,18Z)-tetracosapentaenoylcarnitine + CoA → pmet_HMR_2927_REV  (cytosol)
   Genes: CPT1A or CPT1C

64. (reversible) (No1)
   0.0057438 prot_P50416 [extracellular] + pmet_HMR_2927_REV [cytosol] → (6Z,9Z,12Z,15Z,18Z)-tetracosapentaenoyl-CoA [cytosol] + L-carnitine [cytosol]
   Genes: CPT1A

65. (arm)
   (6Z,9Z,12Z,15Z,18Z)-tetracosapentaenoyl-CoA + L-carnitine → pmet_HMR_2927  (cytosol)
   Genes: CPT1A or CPT1C

66. (No1)
   0.0057438 prot_P50416 [extracellular] + pmet_HMR_2927 [cytosol] → (6Z,9Z,12Z,15Z,18Z)-tetracosapentaenoylcarnitine [cytosol] + CoA [cytosol]
   Genes: CPT1A

67. (No2)
   0.0057438 prot_Q8TCG5 [extracellular] + pmet_HMR_2927 [cytosol] → (6Z,9Z,12Z,15Z,18Z)-tetracosapentaenoylcarnitine [cytosol] + CoA [cytosol]
   Genes: CPT1C

68. HMR_2793
   L-carnitine [cytosol] + tetradecenoylcarnitine(5) [endoplasmic reticulum] → L-carnitine [endoplasmic reticulum] + tetradecenoylcarnitine(5) [cytosol]
   Genes: SLC22A5

69. HMR_2931
   (6Z,9Z,12Z,15Z,18Z,21Z)-tetracosahexaenoylcarnitine [cytosol] + L-carnitine [endoplasmic reticulum] → (6Z,9Z,12Z,15Z,18Z,21Z)-tetracosahexaenoylcarnitine [endoplasmic reticulum] + L-carnitine [cytosol]
   Genes: SLC22A5

70. (reversible)
   (6Z,9Z,12Z,15Z,18Z,21Z)-tetracosahexaenoylcarnitine [endoplasmic reticulum] + L-carnitine [cytosol] → (6Z,9Z,12Z,15Z,18Z,21Z)-tetracosahexaenoylcarnitine [cytosol] + L-carnitine [endoplasmic reticulum]
   Genes: SLC22A5

71. (reversible) (arm)
   (6Z,9Z,12Z,15Z,18Z,21Z)-tetracosahexaenoylcarnitine + CoA → pmet_HMR_2930_REV  (cytosol)
   Genes: CPT1A or CPT1C

72. (reversible) (No1)
   0.0057438 prot_P50416 [extracellular] + pmet_HMR_2930_REV [cytosol] → (6Z,9Z,12Z,15Z,18Z,21Z)-tetracosahexaenoyl-CoA [cytosol] + L-carnitine [cytosol]
   Genes: CPT1A

73. (arm)
   (6Z,9Z,12Z,15Z,18Z,21Z)-tetracosahexaenoyl-CoA + L-carnitine → pmet_HMR_2930  (cytosol)
   Genes: CPT1A or CPT1C

74. (No1)
   0.0057438 prot_P50416 [extracellular] + pmet_HMR_2930 [cytosol] → (6Z,9Z,12Z,15Z,18Z,21Z)-tetracosahexaenoylcarnitine [cytosol] + CoA [cytosol]
   Genes: CPT1A

75. (No2)
   0.0057438 prot_Q8TCG5 [extracellular] + pmet_HMR_2930 [cytosol] → (6Z,9Z,12Z,15Z,18Z,21Z)-tetracosahexaenoylcarnitine [cytosol] + CoA [cytosol]
   Genes: CPT1C

76. HMR_2795
   L-carnitine [cytosol] + tetradecenoylcarnitine(7) [endoplasmic reticulum] → L-carnitine [endoplasmic reticulum] + tetradecenoylcarnitine(7) [cytosol]
   Genes: SLC22A5

77. (reversible)
   L-carnitine [endoplasmic reticulum] + O-acetylcarnitine [cytosol] → L-carnitine [cytosol] + O-acetylcarnitine [endoplasmic reticulum]
   Genes: SLC22A5

78. HMR_2797
   L-carnitine [cytosol] + tetradecenoylcarnitine(9) [endoplasmic reticulum] → L-carnitine [endoplasmic reticulum] + tetradecenoylcarnitine(9) [cytosol]
   Genes: SLC22A5

79. (reversible)
   L-carnitine [endoplasmic reticulum] + malonyl-carnitin [cytosol] → L-carnitine [cytosol] + malonyl-carnitin [endoplasmic reticulum]
   Genes: SLC25A20 or SLC25A29

80. HMR_2799
   L-carnitine [cytosol] + pentadecanoylcarnitine [endoplasmic reticulum] → L-carnitine [endoplasmic reticulum] + pentadecanoylcarnitine [cytosol]
   Genes: SLC22A5

81. (reversible)
   L-carnitine [endoplasmic reticulum] + tridecanoylcarnitine [cytosol] → L-carnitine [cytosol] + tridecanoylcarnitine [endoplasmic reticulum]
   Genes: SLC22A5

82. HMR_2801
   L-carnitine [cytosol] + L-palmitoylcarnitine [endoplasmic reticulum] → L-carnitine [endoplasmic reticulum] + L-palmitoylcarnitine [cytosol]
   Genes: SLC22A5

83. (reversible)
   L-carnitine [endoplasmic reticulum] + tetradecanoylcarnitine [cytosol] → L-carnitine [cytosol] + tetradecanoylcarnitine [endoplasmic reticulum]
   Genes: SLC22A5

84. HMR_2805
   hexadecenoylcarnitine(9) [endoplasmic reticulum] + L-carnitine [cytosol] → hexadecenoylcarnitine(9) [cytosol] + L-carnitine [endoplasmic reticulum]
   Genes: SLC22A5

85. (reversible)
   hexadecenoylcarnitine(9) [cytosol] + L-carnitine [endoplasmic reticulum] → hexadecenoylcarnitine(9) [endoplasmic reticulum] + L-carnitine [cytosol]
   Genes: SLC22A5

86. (reversible) (No1)
   CoA [endoplasmic reticulum] + hexadecenoylcarnitine(9) [endoplasmic reticulum] + 7.215e-06 prot_P43155 [extracellular] → 7-hexadecenoyl-CoA [endoplasmic reticulum] + L-carnitine [endoplasmic reticulum]
   Genes: CRAT

87. (No1)
   7-hexadecenoyl-CoA [endoplasmic reticulum] + L-carnitine [endoplasmic reticulum] + 7.215e-06 prot_P43155 [extracellular] → CoA [endoplasmic reticulum] + hexadecenoylcarnitine(9) [endoplasmic reticulum]
   Genes: CRAT

88. (reversible)
   L-carnitine [endoplasmic reticulum] + tetradecenoylcarnitine(5) [cytosol] → L-carnitine [cytosol] + tetradecenoylcarnitine(5) [endoplasmic reticulum]
   Genes: SLC22A5

89. HMR_2807
   L-carnitine [cytosol] + palmitoleoyl-carnitine [endoplasmic reticulum] → L-carnitine [endoplasmic reticulum] + palmitoleoyl-carnitine [cytosol]
   Genes: SLC22A5

90. (reversible)
   L-carnitine [endoplasmic reticulum] + tetradecenoylcarnitine(7) [cytosol] → L-carnitine [cytosol] + tetradecenoylcarnitine(7) [endoplasmic reticulum]
   Genes: SLC22A5

91. HMR_2811
   heptadecanoylcarnitine [endoplasmic reticulum] + L-carnitine [cytosol] → heptadecanoylcarnitine [cytosol] + L-carnitine [endoplasmic reticulum]
   Genes: SLC22A5

92. (reversible)
   heptadecanoylcarnitine [cytosol] + L-carnitine [endoplasmic reticulum] → heptadecanoylcarnitine [endoplasmic reticulum] + L-carnitine [cytosol]
   Genes: SLC22A5

93. (No1)
   CoA [endoplasmic reticulum] + heptadecanoylcarnitine [endoplasmic reticulum] + 7.215e-06 prot_P43155 [extracellular] → heptadecanoyl-CoA [endoplasmic reticulum] + L-carnitine [endoplasmic reticulum]
   Genes: CRAT

94. (reversible) (No1)
   heptadecanoyl-CoA [endoplasmic reticulum] + L-carnitine [endoplasmic reticulum] + 7.215e-06 prot_P43155 [extracellular] → CoA [endoplasmic reticulum] + heptadecanoylcarnitine [endoplasmic reticulum]
   Genes: CRAT

95. (reversible)
   L-carnitine [endoplasmic reticulum] + tetradecenoylcarnitine(9) [cytosol] → L-carnitine [cytosol] + tetradecenoylcarnitine(9) [endoplasmic reticulum]
   Genes: SLC22A5

96. HMR_2813
   heptadecenoylcarnitine(7) [endoplasmic reticulum] + L-carnitine [cytosol] → heptadecenoylcarnitine(7) [cytosol] + L-carnitine [endoplasmic reticulum]
   Genes: SLC22A5

97. (reversible)
   heptadecenoylcarnitine(7) [cytosol] + L-carnitine [endoplasmic reticulum] → heptadecenoylcarnitine(7) [endoplasmic reticulum] + L-carnitine [cytosol]
   Genes: SLC22A5

98. (reversible) (No1)
   CoA [endoplasmic reticulum] + heptadecenoylcarnitine(7) [endoplasmic reticulum] + 7.215e-06 prot_P43155 [extracellular] → (10Z)-heptadecenoyl-CoA [endoplasmic reticulum] + L-carnitine [endoplasmic reticulum]
   Genes: CRAT

99. (No1)
   (10Z)-heptadecenoyl-CoA [endoplasmic reticulum] + L-carnitine [endoplasmic reticulum] + 7.215e-06 prot_P43155 [extracellular] → CoA [endoplasmic reticulum] + heptadecenoylcarnitine(7) [endoplasmic reticulum]
   Genes: CRAT

100. (reversible)
   L-carnitine [endoplasmic reticulum] + pentadecanoylcarnitine [cytosol] → L-carnitine [cytosol] + pentadecanoylcarnitine [endoplasmic reticulum]
   Genes: SLC22A5

101. HMR_2815
   heptadecenoylcarnitine(8) [endoplasmic reticulum] + L-carnitine [cytosol] → heptadecenoylcarnitine(8) [cytosol] + L-carnitine [endoplasmic reticulum]
   Genes: SLC22A5

102. (reversible)
   heptadecenoylcarnitine(8) [cytosol] + L-carnitine [endoplasmic reticulum] → heptadecenoylcarnitine(8) [endoplasmic reticulum] + L-carnitine [cytosol]
   Genes: SLC22A5

103. (reversible) (No1)
   CoA [endoplasmic reticulum] + heptadecenoylcarnitine(8) [endoplasmic reticulum] + 7.215e-06 prot_P43155 [extracellular] → 9-heptadecenoyl-CoA [endoplasmic reticulum] + L-carnitine [endoplasmic reticulum]
   Genes: CRAT

104. (No1)
   9-heptadecenoyl-CoA [endoplasmic reticulum] + L-carnitine [endoplasmic reticulum] + 7.215e-06 prot_P43155 [extracellular] → CoA [endoplasmic reticulum] + heptadecenoylcarnitine(8) [endoplasmic reticulum]
   Genes: CRAT

105. (reversible)
   L-carnitine [endoplasmic reticulum] + L-palmitoylcarnitine [cytosol] → L-carnitine [cytosol] + L-palmitoylcarnitine [endoplasmic reticulum]
   Genes: SLC22A5

106. HMR 2817
   L-carnitine [cytosol] + stearoylcarnitine [endoplasmic reticulum] → L-carnitine [endoplasmic reticulum] + stearoylcarnitine [cytosol]
   Genes: SLC22A5

107. (reversible)
   L-carnitine [endoplasmic reticulum] + palmitoleoyl-carnitine [cytosol] → L-carnitine [cytosol] + palmitoleoyl-carnitine [endoplasmic reticulum]
   Genes: SLC22A5

108. HMR 2821
   L-carnitine [cytosol] + octadecenoylcarnitine(5) [endoplasmic reticulum] → L-carnitine [endoplasmic reticulum] + octadecenoylcarnitine(5) [cytosol]
   Genes: SLC22A5

109. (reversible)
   L-carnitine [endoplasmic reticulum] + stearoylcarnitine [cytosol] → L-carnitine [cytosol] + stearoylcarnitine [endoplasmic reticulum]
   Genes: SLC22A5

110. HMR_2823
   L-carnitine [cytosol] + octadecenoylcarnitine(7) [endoplasmic reticulum] → L-carnitine [endoplasmic reticulum] + octadecenoylcarnitine(7) [cytosol]
   Genes: SLC22A5

111. (reversible)
   L-carnitine [endoplasmic reticulum] + octadecenoylcarnitine(5) [cytosol] → L-carnitine [cytosol] + octadecenoylcarnitine(5) [endoplasmic reticulum]
   Genes: SLC22A5

112. HMR_2831
   L-carnitine [cytosol] + octadecenoylcarnitine(11) [endoplasmic reticulum] → L-carnitine [endoplasmic reticulum] + octadecenoylcarnitine(11) [cytosol]
   Genes: SLC22A5

113. (reversible)
   L-carnitine [endoplasmic reticulum] + octadecenoylcarnitine(7) [cytosol] → L-carnitine [cytosol] + octadecenoylcarnitine(7) [endoplasmic reticulum]
   Genes: SLC22A5

114. HMR_2835
   L-carnitine [cytosol] + nonadecanoylcarnitine [endoplasmic reticulum] → L-carnitine [endoplasmic reticulum] + nonadecanoylcarnitine [cytosol]
   Genes: SLC22A5

115. (reversible)
   L-carnitine [endoplasmic reticulum] + octadecenoylcarnitine(11) [cytosol] → L-carnitine [cytosol] + octadecenoylcarnitine(11) [endoplasmic reticulum]
   Genes: SLC22A5

116. HMR_2837
   eicosanoylcarnitine [endoplasmic reticulum] + L-carnitine [cytosol] → eicosanoylcarnitine [cytosol] + L-carnitine [endoplasmic reticulum]
   Genes: SLC22A5

117. (reversible)
   eicosanoylcarnitine [cytosol] + L-carnitine [endoplasmic reticulum] → eicosanoylcarnitine [endoplasmic reticulum] + L-carnitine [cytosol]
   Genes: SLC22A5

118. (No1)
   CoA [endoplasmic reticulum] + eicosanoylcarnitine [endoplasmic reticulum] + 7.215e-06 prot_P43155 [extracellular] → eicosanoyl-CoA [endoplasmic reticulum] + L-carnitine [endoplasmic reticulum]
   Genes: CRAT

119. (reversible) (No1)
   eicosanoyl-CoA [endoplasmic reticulum] + L-carnitine [endoplasmic reticulum] + 7.215e-06 prot_P43155 [extracellular] → CoA [endoplasmic reticulum] + eicosanoylcarnitine [endoplasmic reticulum]
   Genes: CRAT

120. (reversible)
   L-carnitine [endoplasmic reticulum] + nonadecanoylcarnitine [cytosol] → L-carnitine [cytosol] + nonadecanoylcarnitine [endoplasmic reticulum]
   Genes: SLC22A5

121. HMR_2839
   eicosenoylcarnitine(9) [endoplasmic reticulum] + L-carnitine [cytosol] → eicosenoylcarnitine(9) [cytosol] + L-carnitine [endoplasmic reticulum]
   Genes: SLC22A5

122. (reversible)
   eicosenoylcarnitine(9) [cytosol] + L-carnitine [endoplasmic reticulum] → eicosenoylcarnitine(9) [endoplasmic reticulum] + L-carnitine [cytosol]
   Genes: SLC22A5

123. (reversible) (No1)
   CoA [endoplasmic reticulum] + eicosenoylcarnitine(9) [endoplasmic reticulum] + 7.215e-06 prot_P43155 [extracellular] → (11Z)-eicosenoyl-CoA [endoplasmic reticulum] + L-carnitine [endoplasmic reticulum]
   Genes: CRAT

124. (No1)
   (11Z)-eicosenoyl-CoA [endoplasmic reticulum] + L-carnitine [endoplasmic reticulum] + 7.215e-06 prot_P43155 [extracellular] → CoA [endoplasmic reticulum] + eicosenoylcarnitine(9) [endoplasmic reticulum]
   Genes: CRAT

125. (reversible)
   eicosenoylcarnitine(11) [cytosol] + L-carnitine [endoplasmic reticulum] → eicosenoylcarnitine(11) [endoplasmic reticulum] + L-carnitine [cytosol]
   Genes: SLC22A5

126. HMR_2841
   eicosenoylcarnitine(11) [endoplasmic reticulum] + L-carnitine [cytosol] → eicosenoylcarnitine(11) [cytosol] + L-carnitine [endoplasmic reticulum]
   Genes: SLC22A5

127. (reversible)
   eicosenoylcarnitine(7) [cytosol] + L-carnitine [endoplasmic reticulum] → eicosenoylcarnitine(7) [endoplasmic reticulum] + L-carnitine [cytosol]
   Genes: SLC22A5

128. HMR_2843
   eicosenoylcarnitine(7) [endoplasmic reticulum] + L-carnitine [cytosol] → eicosenoylcarnitine(7) [cytosol] + L-carnitine [endoplasmic reticulum]
   Genes: SLC22A5

129. (reversible)
   heneicosanoylcarnitine [cytosol] + L-carnitine [endoplasmic reticulum] → heneicosanoylcarnitine [endoplasmic reticulum] + L-carnitine [cytosol]
   Genes: SLC22A5

130. HMR_2849
   heneicosanoylcarnitine [endoplasmic reticulum] + L-carnitine [cytosol] → heneicosanoylcarnitine [cytosol] + L-carnitine [endoplasmic reticulum]
   Genes: SLC22A5

131. (reversible)
   docosanoylcarnitine [cytosol] + L-carnitine [endoplasmic reticulum] → docosanoylcarnitine [endoplasmic reticulum] + L-carnitine [cytosol]
   Genes: SLC22A5

132. HMR 2851
   docosanoylcarnitine [endoplasmic reticulum] + L-carnitine [cytosol] → docosanoylcarnitine [cytosol] + L-carnitine [endoplasmic reticulum]
   Genes: SLC22A5

133. (reversible)
   docosenoylcarnitine [cytosol] + L-carnitine [endoplasmic reticulum] → docosenoylcarnitine [endoplasmic reticulum] + L-carnitine [cytosol]
   Genes: SLC22A5

134. HMR_2853
   docosenoylcarnitine [endoplasmic reticulum] + L-carnitine [cytosol] → docosenoylcarnitine [cytosol] + L-carnitine [endoplasmic reticulum]
   Genes: SLC22A5

135. (reversible)
   docosenoylcarnitine(11) [cytosol] + L-carnitine [endoplasmic reticulum] → docosenoylcarnitine(11) [endoplasmic reticulum] + L-carnitine [cytosol]
   Genes: SLC22A5

136. HMR_2855
   docosenoylcarnitine(11) [endoplasmic reticulum] + L-carnitine [cytosol] → docosenoylcarnitine(11) [cytosol] + L-carnitine [endoplasmic reticulum]
   Genes: SLC22A5

137. (reversible)
   L-carnitine [endoplasmic reticulum] + octadecatrienoylcarnitine [cytosol] → L-carnitine [cytosol] + octadecatrienoylcarnitine [endoplasmic reticulum]
   Genes: SLC22A5

138. HMR 2857
   L-carnitine [cytosol] + octadecatrienoylcarnitine [endoplasmic reticulum] → L-carnitine [endoplasmic reticulum] + octadecatrienoylcarnitine [cytosol]
   Genes: SLC22A5

139. (reversible)
   docosahexaenoylcarnitine [cytosol] + L-carnitine [endoplasmic reticulum] → docosahexaenoylcarnitine [endoplasmic reticulum] + L-carnitine [cytosol]
   Genes: SLC22A5

140. HMR_2869
   docosahexaenoylcarnitine [endoplasmic reticulum] + L-carnitine [cytosol] → docosahexaenoylcarnitine [cytosol] + L-carnitine [endoplasmic reticulum]
   Genes: SLC22A5

141. (reversible)
   L-carnitine [endoplasmic reticulum] + linoleic-carnitine [cytosol] → L-carnitine [cytosol] + linoleic-carnitine [endoplasmic reticulum]
   Genes: SLC22A5

142. HMR_2880
   L-carnitine [cytosol] + linoleic-carnitine [endoplasmic reticulum] → L-carnitine [endoplasmic reticulum] + linoleic-carnitine [cytosol]
   Genes: SLC22A5

143. (reversible)
   gamma-linolenoylcarnitine [cytosol] + L-carnitine [endoplasmic reticulum] → gamma-linolenoylcarnitine [endoplasmic reticulum] + L-carnitine [cytosol]
   Genes: SLC22A5

144. HMR 2884
   gamma-linolenoylcarnitine [endoplasmic reticulum] + L-carnitine [cytosol] → gamma-linolenoylcarnitine [cytosol] + L-carnitine [endoplasmic reticulum]
   Genes: SLC22A5

145. (reversible)
   eicosatrienoylcarnitine [cytosol] + L-carnitine [endoplasmic reticulum] → eicosatrienoylcarnitine [endoplasmic reticulum] + L-carnitine [cytosol]
   Genes: SLC22A5

146. HMR 2888
   eicosatrienoylcarnitine [endoplasmic reticulum] + L-carnitine [cytosol] → eicosatrienoylcarnitine [cytosol] + L-carnitine [endoplasmic reticulum]
   Genes: SLC22A5

147. (reversible)
   arachidonyl-carnitine [cytosol] + L-carnitine [endoplasmic reticulum] → arachidonyl-carnitine [endoplasmic reticulum] + L-carnitine [cytosol]
   Genes: SLC22A5

148. HMR_2892
   arachidonyl-carnitine [endoplasmic reticulum] + L-carnitine [cytosol] → arachidonyl-carnitine [cytosol] + L-carnitine [endoplasmic reticulum]
   Genes: SLC22A5

149. (reversible)
   L-carnitine [endoplasmic reticulum] + ocosatetraenoylcarnitine [cytosol] → L-carnitine [cytosol] + ocosatetraenoylcarnitine [endoplasmic reticulum]
   Genes: SLC22A5

150. HMR_2896
   L-carnitine [cytosol] + ocosatetraenoylcarnitine [endoplasmic reticulum] → L-carnitine [endoplasmic reticulum] + ocosatetraenoylcarnitine [cytosol]
   Genes: SLC22A5

151. (reversible)
   eicosadienoylcarnitine [cytosol] + L-carnitine [endoplasmic reticulum] → eicosadienoylcarnitine [endoplasmic reticulum] + L-carnitine [cytosol]
   Genes: SLC22A5

152. HMR_2900
   eicosadienoylcarnitine [endoplasmic reticulum] + L-carnitine [cytosol] → eicosadienoylcarnitine [cytosol] + L-carnitine [endoplasmic reticulum]
   Genes: SLC22A5

153. (reversible)
   L-carnitine [endoplasmic reticulum] + tricosanoylcarnitine [cytosol] → L-carnitine [cytosol] + tricosanoylcarnitine [endoplasmic reticulum]
   Genes: SLC22A5

154. HMR_2907
   L-carnitine [cytosol] + tricosanoylcarnitine [endoplasmic reticulum] → L-carnitine [endoplasmic reticulum] + tricosanoylcarnitine [cytosol]
   Genes: SLC22A5

155. (reversible)
   L-carnitine [endoplasmic reticulum] + tetracosanoylcarnitine [cytosol] → L-carnitine [cytosol] + tetracosanoylcarnitine [endoplasmic reticulum]
   Genes: SLC22A5

156. HMR_2910
   L-carnitine [cytosol] + tetracosanoylcarnitine [endoplasmic reticulum] → L-carnitine [endoplasmic reticulum] + tetracosanoylcarnitine [cytosol]
   Genes: SLC22A5

157. (reversible)
   hexacosanoylcarnitine [cytosol] + L-carnitine [endoplasmic reticulum] → hexacosanoylcarnitine [endoplasmic reticulum] + L-carnitine [cytosol]
   Genes: SLC22A5

158. HMR_2916
   hexacosanoylcarnitine [endoplasmic reticulum] + L-carnitine [cytosol] → hexacosanoylcarnitine [cytosol] + L-carnitine [endoplasmic reticulum]
   Genes: SLC22A5

159. (arm)
   CoA + hexacosanoylcarnitine → pmet_HMR_2915  (cytosol)
   Genes: CPT1A or CPT1C

160. (No1)
   0.0057438 prot_P50416 [extracellular] + pmet_HMR_2915 [cytosol] → hexacosanoyl-CoA [cytosol] + L-carnitine [cytosol]
   Genes: CPT1A